Path2Models BMID000000141617: Xylene degradation
Organism: Lactobacillus rhamnosus (strain Lc 705)
5 reactions and 4 genes.
The model assigns no subsystems; reactions are grouped by the KEGG pathway of their KEGG reaction, so a group may be only a fragment of its pathway. Arrows are two-way because the pipeline did not curate directions.

1. acetaldehyde:NAD+ oxidoreductase (CoA-acetylating), EC 1.2.1.10
   H(+) + NADH(2-) + acetyl-CoA(4-) ⇌ CoA + acetaldehyde + NAD(+)  (intracellular)
   Genes: LC705_00751 or MetaCyc_GHIC_1400_MONOMER
   KEGG R00228

2. 4-Methylbenzyl alcohol:NAD+ oxidoreductase, EC 1.1.1.90
   H(+) + NADH(2-) + p-tolualdehyde ⇌ 4-methylbenzyl alcohol + NAD(+)  (intracellular)
   Genes: LC705_02676
   KEGG R05282

3. R05347, EC 1.1.1.90
   H(+) + NADH(2-) + m-tolualdehyde ⇌ 3-methylbenzyl alcohol + NAD(+)  (intracellular)
   Genes: LC705_02676
   KEGG R05347

4. R05348, EC 1.1.1.90
   H(+) + NADH(2-) + o-tolualdehyde ⇌ 2-Methylbenzyl alcohol + NAD(+)  (intracellular)
   Genes: LC705_02676
   KEGG R05348

5. 2-Hydroxy-5-methyl-cis,cis-muconate 2-Oxo-5-methyl-cis-muconate isomerase, EC 5.3.2.-
   2-Hydroxy-5-methyl-cis,cis-muconate ⇌ 5-methyl-2-oxo-3-hexene-1,6-dioate  (intracellular)
   Genes: LC705_01521
   KEGG R05389